AGORA2 Staphylococcus aureus M0280: Nucleotide salvage pathway
Organism: Staphylococcus aureus M0280
4 reactions and 4 genes.

1. Adenine Phosphoribosyltransferase, EC 2.4.2.7, 2.4.2.8
   Adenine + 5-Phospho-alpha-D-ribose 1-diphosphate -> AMP + Diphosphate  (cytosol)
   Genes: UGO_RS08405

2. Guanine Phosphoribosyltransferase, EC 2.4.2.22, 2.4.2.7, 2.4.2.8
   Guanine + 5-Phospho-alpha-D-ribose 1-diphosphate -> GMP + Diphosphate  (cytosol)
   Genes: UGO_RS16280

3. Hypoxanthine Phosphoribosyltransferase (Hypoxanthine), EC 2.4.2.8
   Hypoxanthine + 5-Phospho-alpha-D-ribose 1-diphosphate -> IMP + Diphosphate  (cytosol)
   Genes: UGO_RS16280

4. uracil phosphoribosyltransferase, EC 2.4.2.9
   5-Phospho-alpha-D-ribose 1-diphosphate + uracil -> Diphosphate + UMP  (cytosol)
   Genes: UGO_RS05950 and (UGO_RS10995 or UGO_RS05950)

Genes: UGO_RS08405, UGO_RS16280, UGO_RS05950, UGO_RS10995